One subsystem of 28091.9 (emmamglass/Bacterial_Pathogens_GENRE_Database), a genome-scale metabolic model of Neisseria weaveri: 3 reactions and 2 genes.
The model file names no subsystems; reactions are grouped by the subsystem or pathway that their identifiers have in BiGG, VMH, KEGG or MetaCyc, so a group may be only a fragment of its pathway.
Identifiers like nwe:SAMEA3174300_1203 are KEGG genes, often of other species, which seem to stand in for this genome's matching genes.

1. 1-deoxy-1-imino-D-erythrose 4-phosphate synthase, EC 2.2.1.1
   Aminofructose 6-phosphate + ribose-5-phosphate <=> Iminoerythrose 4-phosphate + Sedoheptulose7-phosphate  (cytosol)
   Genes: nwe:SAMEA3174300_1203

2. rxn04448, EC 4.2.1.144
   AminoDHS => AHBA + H2O + H+  (cytosol)
   Genes: ccz:CCALI_00632

3. rxn04439
   UDP-kanosamine => UDP-3-ketoglucose  (cytosol)
   Genes: ccz:CCALI_00632

Subsystem: Biosynthesis of ansamycins